Pyrimidine metabolism in Gardnerella vaginalis
Subsystem of 2702.516 (emmamglass/bacterialvaginosis_interactions), a genome-scale metabolic model of Gardnerella vaginalis. It holds 34 reactions and 33 genes.
The model file names no subsystems; reactions are grouped by the subsystem or pathway that their identifiers have in BiGG, VMH, KEGG or MetaCyc, so a group may be only a fragment of its pathway.
Gene identifiers with a prefix, such as gva:HMPREF0424_0925, appear to be sequence matches in KEGG and can belong to other species.

1. ODCase (rxn38244_c), EC 4.1.1.23
   Orotidylic acid + H+ => UMP + CO2  (cytosol)
   Genes: gva:HMPREF0424_0925 or gva:HMPREF0424_0916

2. Rxnqt-4150 (rxn31059_c), EC 3.1.3.5
   H2O + UMP => Uridine + Phosphate  (cytosol)
   Genes: bana:BARAN1_0251

3. Uridine:Phosphate Alpha-D-Ribosyltransferase (rxn01366_c), EC 2.4.2.2, 2.4.2.3
   Phosphate + Uridine <=> Uracil + Ribose 1-phosphate  (cytosol)
   Genes: atm:ANT_25940

4. deoxyuridine:orthophosphate 2-deoxy-D-ribosyltransferase (rxn01799_c), EC 2.4.2.1, 2.4.2.23, 2.4.2.3
   Phosphate + Deoxyuridine <=> Uracil + deoxyribose-1-phosphate  (cytosol)
   Genes: atm:ANT_25940

5. UMP diphosphorylase (rxn29942_c), EC 2.4.2.9
   Uracil + PRPP => PPi + H+ + UMP  (cytosol)
   Genes: gvg:HMPREF0421_20089

6. Ump Kinase (rxn32095_c), EC 2.7.4.14, 2.7.4.22, 2.7.4.4
   ATP + H+ + UMP <=> ADP + UDP  (cytosol)
   Genes: gva:HMPREF0424_0807 or celh:GXP71_06300

7. CARBPSYN-RXN (rxn38060_c), EC 6.3.5.5
   H2CO3 + H2O + 2 ATP + L-Glutamine => Carbamoylphosphate + 2 ADP + Phosphate + L-Glutamate + 2 H+  (cytosol)
   Genes: gva:HMPREF0424_0917 or gva:HMPREF0424_0918 or haxi:HAALTHF_04080n

8. ASPCARBTRANS-RXN (rxn35448_c), EC 2.1.3.2
   L-Aspartate + Carbamoylphosphate => Phosphate + H+ + N-Carbamoyl-L-aspartate  (cytosol)
   Genes: gva:HMPREF0424_0927

9. Dihydroorotase (rxn35449_c), EC 3.5.2.3
   N-Carbamoyl-L-aspartate + H+ <=> S-Dihydroorotate + H2O  (cytosol)
   Genes: gva:HMPREF0424_0926

10. (S)-dihydroorotate:quinone oxidoreductase (rxn31423_c), EC 1.3.5.2
   Chinone + S-Dihydroorotate <=> Orotate + Quinol  (cytosol)
   Genes: gva:HMPREF0424_0305

11. OPRT (rxn38243_c), EC 2.4.2.10
   PPi + H+ + Orotidylic acid <=> PRPP + Orotate  (cytosol)
   Genes: bla:BLA_0674 or gva:HMPREF0424_0921

12. (S)-Dihydroorotate:Nad+ Oxidoreductase (rxn01361_c), EC 1.3.1.14, 1.3.3.2
   NAD + S-Dihydroorotate <=> NADH + H+ + Orotate  (cytosol)
   Genes: gva:HMPREF0424_0923

13. 5'-Nucleotidase (Dcmp) (rxn29952_c), EC 3.1.3.-, 3.1.3.5
   dCMP + H2O => Deoxycytidine + Phosphate  (cytosol)
   Genes: bana:BARAN1_0251

14. Cytidine-5'-Monophosphate Phosphohydrolase (rxn32982_c), EC 3.1.3.5, 3.1.3.91
   CMP + H2O => Cytidine + Phosphate  (cytosol)
   Genes: bana:BARAN1_0251

15. P1,P4-Bis(5'-Uridyl)-Tetraphosphate Uridylohydrolase (rxn00714_c), EC 3.6.1.17
   UppppU + H2O => UTP + H+ + UMP  (cytosol)
   Genes: pas:Pars_2202

16. CTP aminohydrolase (rxn00407_c), EC 3.5.4.13
   H2O + CTP + H+ <=> NH3 + UTP  (cytosol)
   Genes: gva:HMPREF0424_1348

17. CTP synthase (rxn33242_c), EC 6.3.4.2
   H2O + ATP + L-Glutamine + UTP => ADP + Phosphate + L-Glutamate + CTP + 2 H+  (cytosol)
   Genes: gva:HMPREF0424_0382

18. Utp:Ammonia Ligase (Adp-Forming) (rxn32058_c), EC 6.3.4.2
   ATP + NH3 + UTP => ADP + Phosphate + CTP + 2 H+  (cytosol)
   Genes: gva:HMPREF0424_0382

19. Cytidylate Kinase (rxn27766_c), EC 2.7.4.14, 2.7.4.25
   ATP + CMP + H+ <=> ADP + CDP  (cytosol)
   Genes: celh:GXP71_06300

20. 2'-Deoxycytidine diphosphate:oxidized-thioredoxin 2'-oxidoreductase (rxn30430_c), EC 1.17.4.1
   CDP + trdrd <=> dCDP + H2O + trdox  (cytosol)
   Genes: gva:HMPREF0424_0177 or kcr:Kcr_0134 or gvg:HMPREF0421_21333

21. Cytidylate Kinase (rxn28376_c), EC 2.7.4.14, 2.7.4.25
   ATP + H+ + dCMP <=> ADP + dCDP  (cytosol)
   Genes: celh:GXP71_06300

22. 2'-Deoxyuridine 5'-diphosphate:oxidized-thioredoxin (rxn30431_c), EC 1.17.4.1
   UDP + trdrd <=> dUDP + trdox + H2O  (cytosol)
   Genes: gva:HMPREF0424_0177 or kcr:Kcr_0134 or gvg:HMPREF0421_21333

23. ATP:dUMP phosphotransferase (rxn30447_c), EC 2.7.4.4, 2.7.4.9
   ATP + H+ + dUMP <=> ADP + dUDP  (cytosol)
   Genes: gva:HMPREF0424_1272

24. Atp:Dudp Phosphotransferase (rxn01678_c), EC 2.7.4.6
   ATP + dUDP <=> ADP + dUTP  (cytosol)

25. Dutp Pyrophosphatase (rxn32257_c), EC 3.6.1.19, 3.6.1.23
   dUTP + H2O => PPi + 2 H+ + dUMP  (cytosol)
   Genes: gva:HMPREF0424_0340 or cst:CLOST_0588 or gva:HMPREF0424_0703

26. 5'-Nucleotidase (Dump) (rxn29956_c), EC 3.1.3.5
   dUMP + H2O => Deoxyuridine + Phosphate  (cytosol)
   Genes: bana:BARAN1_0251

27. 5,10-Methylenetetrahydrofolate:dUMP C-methyltransferase (rxn32556_c), EC 2.1.1.45
   5-10-Methylenetetrahydrofolate + dUMP => dTMP + Dihydrofolate  (cytosol)
   Genes: gva:HMPREF0424_0404

28. 5'-nucleotidase (dTMP) (rxn29955_c), EC 3.1.3.35, 3.1.3.5
   dTMP + H2O => Thymidine + Phosphate  (cytosol)
   Genes: bana:BARAN1_0251

29. Thymidylate Kinase (rxn33672_c), EC 2.7.4.12, 2.7.4.13, 2.7.4.9
   ATP + H+ + dTMP <=> dTDP + ADP  (cytosol)
   Genes: gva:HMPREF0424_1272

30. Atp:Dtdp Phosphotransferase (rxn01512_c), EC 2.7.4.6
   ATP + dTDP <=> TTP + ADP  (cytosol)

31. Dctp Deaminase (rxn32567_c), EC 3.5.4.13
   dCTP + H2O + H+ <=> NH3 + dUTP  (cytosol)
   Genes: gva:HMPREF0424_1348

32. Thioredoxin Reductase (Nadph) (rxn32758_c), EC 1.6.4.5, 1.8.1.9
   NADPH + H+ + trdox <=> NADP + trdrd  (cytosol)
   Genes: gva:HMPREF0424_0054 or tpr:Tpau_2496 or ffa:FFWV33_10370 or sfu:Sfum_3874

33. ATP:pseudouridine 5'-phosphotransferase (rxn02375_c), EC 2.7.1.83
   Pseudouridine + ATP <=> Pseudouridine 5'-phosphate + ADP + H+  (cytosol)
   Genes: gva:HMPREF0424_0317

34. Cytidine-5'-Monophosphate Phosphoribohydrolase (rxn15049_c), EC 3.2.2.10
   H2O + CMP <=> Cytosine + alpha-D-Ribose 5-phosphate  (cytosol)
   Genes: xpo:XPG1_2741